One subsystem of model_modified (SysBioChalmers/EnzymeConstrained_humanModels), a genome-scale metabolic model of Homo sapiens: 51 reactions and 28 genes.

- NADP+ + retinol -> H+ + NADPH + retinal in the endoplasmic reticulum. NADP-Retinol Dehydrogenase (EC 1.1.1.300), encoded by RDH11 or RDH10.
- H2O + NAD+ + retinal -> 2 H+ + NADH + retinoate in the endoplasmic reticulum. Retinal:NAD+ Oxidoreductase (EC 1.2.1.36), encoded by ALDH1A1.
- H+ + NADPH + O2 + retinoate -> 18-hydroxy-all-trans-retinoate + H2O + NADP+ in the endoplasmic reticulum. HMR_6658 (EC 1.14.14.1), encoded by CYP2D6 or CYP3A5 or CYP2E1 or CYP2J2 or CYP1B1. PMID 12091498, 10823918.
- 9-cis-retinoate <-> retinoate in the endoplasmic reticulum. HMR_6660, no gene assigned. PMID 9647871.
- 13-cis-retinal + H2O + NAD+ <-> 2 H+ + NADH + retinoate in the endoplasmic reticulum. HMR_6674 (EC 1.2.1.36), encoded by ALDH1A1. PMID 10559215.
- H+ + NADPH + O2 + retinoate -> 4-hydroxy-all-trans-retinoate + H2O + NADP+ in the endoplasmic reticulum. HMR_6701 (EC 1.14.-.-), encoded by CYP26A1.
- 4-hydroxy-all-trans-retinoate + NADPH + O2 -> 4-oxo-all-trans-retinoate + H+ + H2O + NADP+ in the endoplasmic reticulum. HMR_6703 (EC 1.14.-.-), encoded by CYP26B1.
- H+ + NADPH + O2 + retinal -> 4-OH-retinal + H2O + NADP+ in the endoplasmic reticulum. HMR_6649 (EC 1.14.14.1), encoded by CYP1A2. PMID 9647871.
- NAD+ + retinol -> H+ + NADH + retinal in the endoplasmic reticulum. Alcohol Dehydrogenase (EC 1.1.1.1, 1.1.1.105), encoded by HSD17B6 or RDH5 or ADH5.
- H+ + NADPH + O2 + retinol -> 4-hydroxyvitamin A1 + H2O + NADP+ in the endoplasmic reticulum. HMR_6642 (EC 1.14.-.-), encoded by CYP26B1. PMID 9581846.
- 9-cis-retinal + H+ + NADH <-> 9-cis-retinol + NAD+ in the cytosol. HMR_6644 (EC 1.1.1.105), encoded by HSD17B6 or RDH5 or RDH16 or DHRS4 or DHRS4L2 or RBP3.
- 9-cis-retinal + H2O + NAD+ <-> 9-cis-retinoate + 2 H+ + NADH in the endoplasmic reticulum. HMR_6652 (EC 1.2.1.36), encoded by ALDH1A1. PMID 11007799, 11279029, 10559215.
- 9-cis-retinoate + NADPH + O2 -> 4-oxo-9-cis-retinoate + H+ + H2O + NADP+ in the endoplasmic reticulum. HMR_6665 (EC 1.14.-.-), encoded by CYP26B1. PMID 12091498, 10823918.
- 4-oxo-9-cis-retinoate + UDP-glucuronate -> 4-oxo-9-cis-retinoyl-beta-glucuronide + UDP in the endoplasmic reticulum. HMR_6669 (EC 2.4.1.17), encoded by UGT2B10. PMID 8295481.
- 9-cis-retinal + H+ + NADPH + O2 -> 4-OH-9-cis-retinal + H2O + NADP+ in the endoplasmic reticulum. HMR_6654 (EC 1.14.14.1), encoded by CYP1A2. PMID 9647871.
- 4-OH-9-cis-retinal + NADPH + O2 -> 4-oxo-9-cis-retinal + H+ + H2O + NADP+ in the endoplasmic reticulum. HMR_6656 (EC 1.14.14.1), encoded by CYP1A2.
- 4-OH-9-cis-retinal + NADPH + O2 -> 4-oxo-9-cis-retinal + H+ + H2O + NADP+ in the cytosol. HMR_6655 (EC 1.14.14.1), encoded by CYP1A2.
- 9-cis-retinoate <-> retinoate in the cytosol. HMR_6659, no gene assigned. PMID 9647871.
- H+ + NADPH + O2 + retinoate -> 18-hydroxy-all-trans-retinoate + H2O + NADP+ in the cytosol. HMR_6657 (EC 1.14.14.1), encoded by CYP2D6 or CYP3A5 or CYP2E1 or CYP2J2 or CYP1B1. PMID 12091498, 10823918.
- 13-cis-retinoate <-> retinoate in the cytosol. HMR_6661, encoded by GSTM1. PMID 9647871.
- H+ + NADPH + O2 + retinoate -> 4-hydroxy-all-trans-retinoate + H2O + NADP+ in the cytosol. HMR_6700 (EC 1.14.-.-), encoded by CYP26A1.
- 4-hydroxy-all-trans-retinoate + NADPH + O2 -> 4-oxo-all-trans-retinoate + H+ + H2O + NADP+ in the cytosol. HMR_6702 (EC 1.14.-.-), encoded by CYP26B1.
- H+ + NADPH + O2 + retinoate -> 4-hydroxyretinoic acid + H2O + NADP+ in the cytosol. HMR_8700, encoded by CYP2J2.
- 9-cis-retinoate + NADPH + O2 -> 4-oxo-9-cis-retinoate + H+ + H2O + NADP+ in the cytosol. HMR_6664 (EC 1.14.-.-), encoded by CYP26B1. PMID 12091498, 10823918.
- 4-oxo-9-cis-retinoate + UDP-glucuronate <-> 4-oxo-9-cis-retinoyl-beta-glucuronide + UDP in the cytosol. HMR_6668 (EC 2.4.1.17), encoded by UGT2B10. PMID 8295481.
- 13-cis-retinal + H2O + NAD+ <-> 13-cis-retinoate + 2 H+ + NADH in the cytosol. HMR_6675 (EC 1.2.1.36), encoded by ALDH1A1. PMID 10559215, 11007799.
- 13-cis-retinoate + H+ + NADPH + O2 -> 5,8-epoxy-13-cis-retinoate + H2O + NADP+ in the cytosol. HMR_6687 (EC 1.14.-.-), encoded by CYP26B1. PMID 11221542.
- 13-cis-retinal + H2O + NAD+ <-> 13-cis-retinoate + 2 H+ + NADH in the endoplasmic reticulum. HMR_6676 (EC 1.2.1.36), encoded by ALDH1A1. PMID 10559215, 11007799.
- 13-cis-retinoate + H+ + NADPH + O2 -> 4-oxo-13-cis-retinoate + H2O + NADP+ in the endoplasmic reticulum. HMR_6682 (EC 1.14.-.-), encoded by CYP26B1. PMID 12091498, 10823918.
- 13-cis-retinal + H+ + NADPH + O2 -> 4-OH-13-cis-retinal + H2O + NADP+ in the cytosol. HMR_6677 (EC 1.14.-.-), encoded by CYP26A1. PMID 9647871.
- 13-cis-retinal + H+ + NADPH + O2 -> 4-OH-13-cis-retinal + H2O + NADP+ in the endoplasmic reticulum. HMR_6678 (EC 1.14.-.-), encoded by CYP26A1. PMID 9647871.
- A2PE-H2 + H2O <-> APE + H+ + retinal in the cytosol. HMR_6691, no gene assigned.
- APE + H+ + H2O <-> PE-LD pool + retinal in the cytosol. HMR_6690, no gene assigned.
- H2O + NAD+ + retinal -> 2 H+ + NADH + retinoate in the cytosol. HMR_6646 (EC 1.2.1.36), encoded by ALDH1A1.
- retinal -> 11-cis-retinal in the cytosol. HMR_6651, encoded by RBP2.
- 11-cis-retinal + H+ + NADH <-> 11-cis-retinol + NAD+ in the cytosol. HMR_6638 (EC 1.1.1.105), encoded by HSD17B6 or RDH5 or RDH16 or DHRS4 or DHRS4L2 or RBP3.
- 11-cis-retinol + PC-LD pool -> 11-cis-retinyl-palmitate + 1-lysolecithin pool in the cytosol. HMR_6639 (EC 2.3.1.135, 2.3.1.75), encoded by DGAT1.
- 11-cis-retinol + palmitoyl-CoA <-> 11-cis-retinyl-palmitate + CoA in the cytosol. HMR_6671 (EC 2.3.1.75, 2.3.1.76, 2.3.1.135), encoded by DGAT1.
- 11-cis-retinal + H+ + NADPH <-> 11-cis-retinol + NADP+ in the cytosol. HMR_8709 (EC 1.1.1.105), encoded by HSD17B6 or RDH5 or RDH16 or DHRS4 or DHRS4L2 or RBP3.
- 11-cis-retinol <-> retinol in the cytosol. HMR_8711, no gene assigned.
- NADP+ + retinol -> H+ + NADPH + retinal in the cytosol. HMR_6630 (EC 1.1.1.300), encoded by RDH11 or RDH10.
- 9-cis-retinal <-> retinal in the cytosol. HMR_8702, no gene assigned.
- 13-cis-retinal <-> retinal in the cytosol. HMR 6672, no gene assigned. PMID 9647871.
- NAD+ + retinol -> H+ + NADH + retinal in the cytosol. HMR_6631 (EC 1.1.1.1, 1.1.1.105), encoded by HSD17B6 or RDH5 or ADH5.
- NADPH + O2 + retinol -> 4-oxoretinol + H+ + H2O + NADP+ in the cytosol. HMR_6634 (EC 1.14.-.-), encoded by CYP26A1.
- PC-LD pool + retinol -> 1-lysolecithin pool + retinyl-ester in the cytosol. HMR_6635 (EC 2.3.1.135, 2.3.1.75), encoded by DGAT1.
- H2O + retinyl-ester -> fatty acid-retinol pool + retinol in the cytosol. HMR_6636 (EC 3.1.1.1, 3.1.1.3), encoded by DAGLB or CEL or CES3 or CES2 or PNPLA2 or PNLIPRP2.
- H+ + NADPH + O2 + retinol -> 4-hydroxyvitamin A1 + H2O + NADP+ in the cytosol. HMR_6641 (EC 1.14.-.-), encoded by CYP26B1. PMID 9581846.
- A2PE-H2 + FAD <-> A2PE + FADH2 in the cytosol. HMR_6692, no gene assigned.
- A2PE + H2O <-> N-retinylidene-N-retinylethanolamine + phosphatidate-LD-PE pool in the cytosol. HMR_6693, no gene assigned.
- 13-cis-retinal + H+ + NADH <-> 13-cis-retinol + NAD+ in the cytosol. HMR_8710 (EC 1.1.1.315), encoded by RDH5.

Genes: RDH11, RDH10, HSD17B6, RDH5, ADH5, CYP26A1, DGAT1, DAGLB, CEL, CES3, CES2, PNPLA2, PNLIPRP2, RDH16, DHRS4, DHRS4L2, RBP3, CYP26B1, ALDH1A1, CYP1A2, RBP2, CYP2D6, CYP3A5, CYP2E1, CYP2J2, CYP1B1, GSTM1, UGT2B10

Subsystem: Retinol metabolism